Aminoacyl-tRNA biosynthesis - Burkholderia sp. CCGE1003
KEGG pathway bgf00970
Organism: Burkholderia sp. CCGE1003 (Prokaryotes > Bacteria > Betaproteobacteria > Burkholderia)
Projected from a reference pathway through KEGG orthologs, so not all of it need apply to this organism.
Class: Genetic Information Processing > Translation

[Reactions]
L-Tyrosine => L-Tyrosyl-tRNA(Tyr). ATP + L-Tyrosine + tRNA(Tyr) <=> AMP + Diphosphate + L-Tyrosyl-tRNA(Tyr) (R02918, EC 6.1.1.1). Catalysed by tyrosyl-tRNA synthetase: BC1003_2931.
L-Alanine => L-Alanyl-tRNA. ATP + L-Alanine + tRNA(Ala) <=> AMP + Diphosphate + L-Alanyl-tRNA (R03038, EC 6.1.1.7). Catalysed by alanyl-tRNA synthetase: BC1003_2438.
L-Arginine => L-Arginyl-tRNA(Arg). ATP + L-Arginine + tRNA(Arg) <=> AMP + Diphosphate + L-Arginyl-tRNA(Arg) (R03646, EC 6.1.1.19). Catalysed by arginyl-tRNA synthetase: BC1003_0212.
L-Asparaginyl-tRNA(Asn) => L-Aspartyl-tRNA(Asn). L-Asparaginyl-tRNA(Asn) + L-Glutamate + Orthophosphate + ADP <=> L-Aspartyl-tRNA(Asn) + L-Glutamine + ATP + H2O (R04212, EC 6.3.5.6). Catalysed by aspartyl-tRNA(Asn)/glutamyl-tRNA(Gln) amidotransferase subunit A: BC1003_0090, BC1003_0585, BC1003_2087, BC1003_2636, BC1003_3581; aspartyl-tRNA(Asn)/glutamyl-tRNA(Gln) amidotransferase subunit B: BC1003_0091; aspartyl-tRNA(Asn)/glutamyl-tRNA(Gln) amidotransferase subunit C: BC1003_0089.
L-Cysteine => L-Cysteinyl-tRNA(Cys). ATP + L-Cysteine + tRNA(Cys) <=> AMP + Diphosphate + L-Cysteinyl-tRNA(Cys) (R03650, EC 6.1.1.16). Catalysed by cysteinyl-tRNA synthetase: BC1003_1235.
L-Glutamine => Glutaminyl-tRNA. ATP + L-Glutamine + tRNA(Gln) <=> AMP + Diphosphate + Glutaminyl-tRNA (R03652, EC 6.1.1.18). Catalysed by glutaminyl-tRNA synthetase: BC1003_2442.
Glutaminyl-tRNA => L-Glutamyl-tRNA(Gln). Glutaminyl-tRNA + L-Glutamate + Orthophosphate + ADP <=> L-Glutamyl-tRNA(Gln) + L-Glutamine + ATP + H2O (R03905, EC 6.3.5.7). Catalysed by aspartyl-tRNA(Asn)/glutamyl-tRNA(Gln) amidotransferase subunit A: BC1003_0090, BC1003_0585, BC1003_2087, BC1003_2636, BC1003_3581; aspartyl-tRNA(Asn)/glutamyl-tRNA(Gln) amidotransferase subunit B: BC1003_0091; aspartyl-tRNA(Asn)/glutamyl-tRNA(Gln) amidotransferase subunit C: BC1003_0089.
Glycine => Glycyl-tRNA(Gly). ATP + Glycine + tRNA(Gly) <=> AMP + Diphosphate + Glycyl-tRNA(Gly) (R03654, EC 6.1.1.14). Catalysed by glycyl-tRNA synthetase alpha chain: BC1003_0410; glycyl-tRNA synthetase beta chain: BC1003_0409.
L-Histidine => L-Histidyl-tRNA(His). ATP + L-Histidine + tRNA(His) <=> AMP + Diphosphate + L-Histidyl-tRNA(His) (R03655, EC 6.1.1.21). Catalysed by histidyl-tRNA synthetase: BC1003_1205.
L-Isoleucine => L-Isoleucyl-tRNA(Ile). ATP + L-Isoleucine + tRNA(Ile) <=> AMP + Diphosphate + L-Isoleucyl-tRNA(Ile) (R03656, EC 6.1.1.5). Catalysed by isoleucyl-tRNA synthetase: BC1003_2743.
L-Leucine => L-Leucyl-tRNA. ATP + L-Leucine + tRNA(Leu) <=> AMP + Diphosphate + L-Leucyl-tRNA (R03657, EC 6.1.1.4). Catalysed by leucyl-tRNA synthetase: BC1003_2960.
L-Lysine => L-Lysyl-tRNA. ATP + L-Lysine + tRNA(Lys) <=> AMP + Diphosphate + L-Lysyl-tRNA (R03658, EC 6.1.1.6). Catalysed by lysyl-tRNA synthetase, class II: BC1003_1174.
L-Methionine => L-Methionyl-tRNA. ATP + L-Methionine + tRNA(Met) <=> AMP + Diphosphate + L-Methionyl-tRNA (R03659, EC 6.1.1.10). Catalysed by methionyl-tRNA synthetase: BC1003_0876.
L-Methionyl-tRNA + 10-Formyltetrahydrofolate <=> Tetrahydrofolate + N-Formylmethionyl-tRNA (R03940, EC 2.1.2.9). Catalysed by methionyl-tRNA formyltransferase: BC1003_0071, BC1003_1513.
L-Phenylalanine => L-Phenylalanyl-tRNA(Phe). ATP + L-Phenylalanine + tRNA(Phe) <=> AMP + Diphosphate + L-Phenylalanyl-tRNA(Phe) (R03660, EC 6.1.1.20). Catalysed by phenylalanyl-tRNA synthetase alpha chain: BC1003_2378; phenylalanyl-tRNA synthetase beta chain: BC1003_2377.
L-Proline => L-Prolyl-tRNA(Pro). ATP + L-Proline + tRNA(Pro) <=> AMP + Diphosphate + L-Prolyl-tRNA(Pro) (R03661, EC 6.1.1.15). Catalysed by prolyl-tRNA synthetase: BC1003_3029.
L-Serine => L-Seryl-tRNA(Ser). ATP + L-Serine + tRNA(Ser) <=> AMP + Diphosphate + L-Seryl-tRNA(Ser) (R03662, EC 6.1.1.11). Catalysed by seryl-tRNA synthetase: BC1003_0902.
L-Threonine => L-Threonyl-tRNA(Thr). ATP + L-Threonine + tRNA(Thr) <=> AMP + Diphosphate + L-Threonyl-tRNA(Thr) (R03663, EC 6.1.1.3). Catalysed by threonyl-tRNA synthetase: BC1003_2382.
L-Tryptophan => L-Tryptophanyl-tRNA(Trp). ATP + L-Tryptophan + tRNA(Trp) <=> AMP + Diphosphate + L-Tryptophanyl-tRNA(Trp) (R03664, EC 6.1.1.2). Catalysed by tryptophanyl-tRNA synthetase: BC1003_1195.
L-Valine => L-Valyl-tRNA(Val). ATP + L-Valine + tRNA(Val) <=> AMP + Diphosphate + L-Valyl-tRNA(Val) (R03665, EC 6.1.1.9). Catalysed by valyl-tRNA synthetase: BC1003_2415.
L-Aspartate => L-Aspartyl-tRNA(Asp). tRNA(Asp) + L-Aspartate + ATP <=> L-Aspartyl-tRNA(Asp) + Diphosphate + AMP (R05577, EC 6.1.1.12). Catalysed by aspartyl-tRNA synthetase: BC1003_0382.
L-Glutamate => L-Glutamyl-tRNA(Glu). tRNA(Glu) + L-Glutamate + ATP <=> L-Glutamyl-tRNA(Glu) + Diphosphate + AMP (R05578, EC 6.1.1.17). Catalysed by glutamyl-tRNA synthetase: BC1003_1250.
L-Serine => L-Seryl-tRNA(Sec). ATP + L-Serine + tRNA(Sec) <=> AMP + Diphosphate + L-Seryl-tRNA(Sec) (R08218, EC 6.1.1.11). Catalysed by seryl-tRNA synthetase: BC1003_0902.

[Other genes on the map]
BC1003_R0012: tRNA-Ala [K14218]
BC1003_R0003: tRNA-Ala [K14218]
BC1003_R0030: tRNA-Ala [K14218]
BC1003_R0066: tRNA-Ala [K14218]
BC1003_R0073: tRNA-Ala [K14218]
BC1003_R0056: tRNA-Ala [K14218]
BC1003_R0079: tRNA-Ala [K14218]
BC1003_R0084: tRNA-Ala [K14218]
BC1003_R0046: tRNA-Arg [K14219]
BC1003_R0036: tRNA-Arg [K14219]
BC1003_R0047: tRNA-Arg [K14219]
BC1003_R0069: tRNA-Arg [K14219]
BC1003_R0008: tRNA-Arg [K14219]
BC1003_R0042: tRNA-Asn [K14220]
BC1003_R0043: tRNA-Asn [K14220]
BC1003_R0016: tRNA-Asp [K14221]
BC1003_R0025: tRNA-Asp [K14221]
BC1003_R0014: tRNA-Asp [K14221]
BC1003_R0039: tRNA-Cys [K14222]
BC1003_R0004: tRNA-Gln [K14223]
BC1003_R0013: tRNA-Glu [K14224]
BC1003_R0015: tRNA-Glu [K14224]
BC1003_R0040: tRNA-Gly [K14225]
BC1003_R0041: tRNA-Gly [K14225]
BC1003_R0062: tRNA-Gly [K14225]
BC1003_R0049: tRNA-Gly [K14225]
BC1003_R0020: tRNA-His [K14226]
BC1003_R0031: tRNA-Ile [K14227]
BC1003_R0083: tRNA-Ile [K14227]
BC1003_R0067: tRNA-Ile [K14227]
BC1003_R0057: tRNA-Ile [K14227]
BC1003_R0078: tRNA-Ile [K14227]
BC1003_R0074: tRNA-Ile [K14227]
BC1003_R0050: tRNA-Leu [K14228]
BC1003_R0033: tRNA-Leu [K14228]
BC1003_R0017: tRNA-Leu [K14228]
BC1003_R0018: tRNA-Leu [K14228]
BC1003_R0022: tRNA-Leu [K14228]
BC1003_R0009: tRNA-Leu [K14228]
BC1003_R0001: tRNA-Lys [K14229]
BC1003_R0005: tRNA-Lys [K14229]
BC1003_R0076: tRNA-Lys [K14229]
BC1003_R0010: tRNA-Met [K14230]
BC1003_R0051: tRNA-Met [K14230]
BC1003_R0019: tRNA-Met [K14230]
BC1003_R0002: tRNA-Phe [K14231]
BC1003_R0037: tRNA-Pro [K14232]
BC1003_R0034: tRNA-Pro [K14232]
BC1003_R0053: tRNA-Pro [K14232]
BC1003_R0048: tRNA-Ser [K14233]
BC1003_R0007: tRNA-Ser [K14233]
BC1003_R0027: tRNA-Ser [K14233]
BC1003_R0011: tRNA-Ser [K14233]
BC1003_R0045: tRNA-Thr [K14234]
BC1003_R0059: tRNA-Thr [K14234]
BC1003_R0061: tRNA-Thr [K14234]
BC1003_R0060: tRNA-Trp [K14235]
BC1003_R0063: tRNA-Tyr [K14236]
BC1003_R0038: tRNA-Val [K14237]
BC1003_R0023: tRNA-Val [K14237]
BC1003_R0024: tRNA-Val [K14237]
BC1003_R0070: tRNA-Val [K14237]
BC1003_R0035: tRNA-Val [K14237]

[Compounds on the reference map, across all species]
L-Glutamate; Glycine; L-Alanine; L-Lysine; L-Aspartate; L-Arginine; L-Glutamine; L-Serine; L-Methionine; L-Tryptophan; L-Phenylalanine; L-Tyrosine; L-Cysteine; Tetrahydrofolate; L-Leucine; L-Histidine; L-Proline; L-Asparagine; L-Valine; L-Threonine; 10-Formyltetrahydrofolate; L-Isoleucine; L-Alanyl-tRNA; O-Phospho-L-serine; L-Lysyl-tRNA; L-Leucyl-tRNA; L-Arginyl-tRNA(Arg); Glutaminyl-tRNA; Glycyl-tRNA(Gly); L-Methionyl-tRNA; L-Seryl-tRNA(Ser); L-Valyl-tRNA(Val); L-Prolyl-tRNA(Pro); L-Tyrosyl-tRNA(Tyr); L-Aspartyl-tRNA(Asp); L-Glutamyl-tRNA(Glu); L-Histidyl-tRNA(His); L-Threonyl-tRNA(Thr); L-Cysteinyl-tRNA(Cys); L-Isoleucyl-tRNA(Ile); N-Formylmethionyl-tRNA; L-Asparaginyl-tRNA(Asn); L-Phenylalanyl-tRNA(Phe); L-Tryptophanyl-tRNA(Trp); L-Glutamyl-tRNA(Gln); L-Aspartyl-tRNA(Asn); L-Seryl-tRNA(Sec); L-Selenocysteinyl-tRNA(Sec); L-Pyrrolysine; O-Phosphoseryl-tRNA(Sec); O-Phosphoseryl-tRNA(Cys); L-Pyrrolysyl-tRNA(Pyl)
